Path2Models BMID000000141792: Polyketide sugar unit biosynthesis
Organism: Rhodococcus equi (strain 103S)
4 reactions and 9 genes.
The model assigns no subsystems; reactions are grouped by the KEGG pathway of their KEGG reaction, so a group may be only a fragment of its pathway. Arrows are two-way because the pipeline did not curate directions.

reaction | equation | compartment | EC | gene rule | PMID
MNXR19172_i: dTDP-6-deoxy-L-talose:NADP+ 4-oxidoreductase | H(+) + dTDP-4-dehydro-6-deoxy-L-mannose(2-) + NADPH <=> NADP(+) + dTDP-6-deoxy-beta-L-mannose | intracellular | 1.1.1.133, 1.1.1.134 | REQ_33690 or MetaCyc_GHKP_3257_MONOMER | -
MNXR20325_i: dTDP-4-dehydro-6-deoxy-D-glucose 3,5-epimerase | dTDP-4-dehydro-6-deoxy-L-mannose(2-) <=> dTDP-4-dehydro-6-deoxy-alpha-D-glucose | intracellular | 5.1.3.13 | REQ_02380 or MetaCyc_GHKP_232_MONOMER | -
MNXR5009_i: dTDPglucose 4,6-hydro-lyase | H2O + dTDP-4-dehydro-6-deoxy-alpha-D-glucose <=> dTDP-alpha-D-glucose | intracellular | 4.2.1.46 | REQ_02410 or REQ_26010 or MetaCyc_GHKP_235_MONOMER | -
MNXR31449_i: dTTP:alpha-D-glucose-1-phosphate thymidylyltransferase | H(+) + diphosphate(3-) + dTDP-alpha-D-glucose <=> H(+) + dTTP(3-) + alpha-D-glucose 1-phosphate(2-) | intracellular | 2.7.7.24, 2.7.7.33 | REQ_02390 or MetaCyc_GHKP_233_MONOMER | -

Genes: REQ_33690, MetaCyc_GHKP_3257_MONOMER, REQ_02380, MetaCyc_GHKP_232_MONOMER, REQ_02410, REQ_26010, MetaCyc_GHKP_235_MONOMER, REQ_02390, MetaCyc_GHKP_233_MONOMER